One subsystem of Alcanivorax-pacificus (paromita98/RECONSTRUCTION-OF-GENOME-SCALE-METABOLIC-MODEL), a genome-scale metabolic model of Isoalcanivorax pacificus: 10 reactions and 6 genes.

reaction | equation | compartment | EC | gene rule | PMID
3-Hydroxypropionyl-CoA hydro-lyase | 3-Hydroxypropanoyl-CoA <=> H2O + Acrylyl-CoA | cytosol | 4.2.1.17 | NZ_CP004387_1_2463094_2461097 or NZ_CP004387_1_2848754_2850901 | -
rxn02260 | H2O + 3-Hydroxypropanoyl-CoA => 2 H+ + CoA + Hydracrylic acid | cytosol | 3.1.2.4 | NZ_CP004387_1_2837031_2835940 | -
3-hydroxypropanoate:NAD+ oxidoreductase | NAD + Hydracrylic acid <=> H+ + NADH + 3-Oxopropanoate | cytosol | 1.1.1.59 | NZ_CP004387_1_2574997_2573390 or NZ_CP004387_1_913642_912062 | -
3-Oxopropanoate:NAD+ oxidoreductase (decarboxylating, CoA-acetylating) | NAD + CoA + 3-Oxopropanoate => CO2 + NADH + Acetyl-CoA | cytosol | 1.2.1.18 | NZ_CP004387_1_2840663_2839191 | -
3-Oxopropanoate:NADP+ oxidoreductase (decarboxylating, CoA-acetylating) | NADP + CoA + 3-Oxopropanoate => CO2 + NADPH + Acetyl-CoA | cytosol | 1.2.1.18 | NZ_CP004387_1_2840663_2839191 | -
3-oxopropanoate:NADP+ oxidoreductase (CoA-malonylating) | NADP + CoA + 3-Oxopropanoate <=> H+ + NADPH + Malonyl-CoA | cytosol | 1.2.1.18 | NZ_CP004387_1_2840663_2839191 | -
rxn02261 | H2O + 3-Hydroxypropanoyl-CoA => 2 H+ + CoA + Hydracrylic acid | cytosol | 3.1.2.4 | NZ_CP004387_1_2837031_2835940 | -
3-Hydroxy-2-methylpropanoyl-CoA hydrolase | H2O + 3-Hydroxyisobutyryl-CoA => 2 H+ + CoA + 3-Hydroxyisobutyrate | cytosol | 3.1.2.4 | NZ_CP004387_1_2837031_2835940 | -
(S)-3-Hydroxyisobutyryl-CoA hydrolase | H2O + (S)-3-Hydroxyisobutyryl-CoA => H+ + CoA + 3-Hydroxyisobutyrate | cytosol | 3.1.2.4 | NZ_CP004387_1_2837031_2835940 | -
3-Hydroxy-2-methylpropanoyl-CoA hydrolase | H2O + 3-Hydroxyisobutyryl-CoA => 2 H+ + CoA + (2R)-3-hydroxy-2-methylpropanoate | cytosol | 3.1.2.4 | NZ_CP004387_1_2837031_2835940 | -

Genes: NZ_CP004387_1_2840663_2839191, NZ_CP004387_1_2574997_2573390, NZ_CP004387_1_913642_912062, NZ_CP004387_1_2463094_2461097, NZ_CP004387_1_2848754_2850901, NZ_CP004387_1_2837031_2835940

Subsystem: acrylate degradation